One subsystem of Model Exported from COBRA Toolbox (hongzhonglu/yeast_GEM_multi_omics_analysis), a genome-scale metabolic model of Saccharomyces cerevisiae S288C: 21 reactions and 10 genes.

1. cis-prenyltransferase step 01
   farnesyl diphosphate + isopentenyl diphosphate -> diphosphate + geranylgeranyl diphosphate  (cytoplasm)
   Genes: RER2 [YBR002C] or SRT1 [YMR101C]

2. cis-prenyltransferase step 03
   isopentenyl diphosphate + pentaprenyl diphosphate -> diphosphate + hexaprenyl diphosphate  (cytoplasm)
   Genes: RER2 [YBR002C] or SRT1 [YMR101C]

3. cis-prenyltransferase step 04
   hexaprenyl diphosphate + isopentenyl diphosphate -> diphosphate + heptaprenyl diphosphate  (cytoplasm)
   Genes: RER2 [YBR002C] or SRT1 [YMR101C]

4. cis-prenyltransferase step 05
   heptaprenyl diphosphate + isopentenyl diphosphate -> diphosphate + octaprenyl diphosphate  (cytoplasm)
   Genes: RER2 [YBR002C] or SRT1 [YMR101C]

5. cis-prenyltransferase step 06
   isopentenyl diphosphate + octaprenyl diphosphate -> diphosphate + nonaprenyl diphosphate  (cytoplasm)
   Genes: RER2 [YBR002C] or SRT1 [YMR101C]

6. cis-prenyltransferase step 07
   isopentenyl diphosphate + nonaprenyl diphosphate -> decaprenyl diphosphate + diphosphate  (cytoplasm)
   Genes: RER2 [YBR002C] or SRT1 [YMR101C]

7. cis-prenyltransferase step 08
   decaprenyl diphosphate + isopentenyl diphosphate -> diphosphate + undecaprenyl diphosphate  (cytoplasm)
   Genes: RER2 [YBR002C] or SRT1 [YMR101C]

8. cis-prenyltransferase step 09
   isopentenyl diphosphate + undecaprenyl diphosphate -> diphosphate + dodecaprenyl diphosphate  (cytoplasm)
   Genes: RER2 [YBR002C] or SRT1 [YMR101C]

9. cis-prenyltransferase step 10
   dodecaprenyl diphosphate + isopentenyl diphosphate -> diphosphate + tridecaprenyl diphosphate  (cytoplasm)
   Genes: RER2 [YBR002C] or SRT1 [YMR101C]

10. cis-prenyltransferase step 11
   isopentenyl diphosphate + tridecaprenyl diphosphate -> diphosphate + tetradecaprenyl diphosphate  (cytoplasm)
   Genes: RER2 [YBR002C] or SRT1 [YMR101C]

11. cis-prenyltransferase step 12
   isopentenyl diphosphate + tetradecaprenyl diphosphate -> diphosphate + pentadecaprenyl diphosphate  (cytoplasm)
   Genes: RER2 [YBR002C] or SRT1 [YMR101C]

12. cis-prenyltransferase step 13
   isopentenyl diphosphate + pentadecaprenyl diphosphate -> diphosphate + hexadecaprenyl diphosphate  (cytoplasm)
   Genes: RER2 [YBR002C] or SRT1 [YMR101C]

13. hydroxymethylglutaryl CoA synthase
   acetoacetyl-CoA + acetyl-CoA + H2O -> 3-hydroxy-3-methylglutaryl-CoA + CoA + H+  (cytoplasm)
   Genes: ERG13 [YML126C]
   Note: alternative MetaNetX ID MNXR100660 (PR #220)

14. hydroxymethylglutaryl CoA reductase
   3-hydroxy-3-methylglutaryl-CoA + 2 H+ + 2 NADPH -> (R)-mevalonate + CoA + 2 NADP(+)  (cytoplasm)
   Genes: HMG2 [YLR450W] or HMG1 [YML075C]
   Note: alternative MetaNetX ID MNXR100659 (PR #220)

15. mevalonate kinase (ctp)
   (R)-mevalonate + CTP -> (R)-5-phosphomevalonic acid + CDP + H+  (cytoplasm)
   Genes: ERG12 [YMR208W]

16. phosphomevalonate kinase
   (R)-5-phosphomevalonic acid + ATP -> (R)-5-diphosphomevalonic acid + ADP  (cytoplasm)
   Genes: ERG8 [YMR220W]

17. mevalonate pyrophoshate decarboxylase
   (R)-5-diphosphomevalonic acid + ATP -> ADP + CO2 + isopentenyl diphosphate + phosphate  (cytoplasm)
   Genes: MVD1 [YNR043W]

18. dimethylallyltranstransferase
   isopentenyl diphosphate + prenyl diphosphate(3-) -> diphosphate + geranyl diphosphate  (cytoplasm)
   Genes: ERG20 [YJL167W]

19. geranyltranstransferase
   geranyl diphosphate + isopentenyl diphosphate -> farnesyl diphosphate + diphosphate  (cytoplasm)
   Genes: ERG20 [YJL167W]

20. isopentenyl-diphosphate D-isomerase
   isopentenyl diphosphate <-> prenyl diphosphate(3-)  (cytoplasm)
   Genes: IDI1 [YPL117C]

21. hydroxymethylglutaryl CoA synthase
   acetoacetyl-CoA + acetyl-CoA + H2O -> 3-hydroxy-3-methylglutaryl-CoA + CoA + H+  (cytoplasm)
   Genes: ERG13 [YML126C]

Subsystem: Terpenoid backbone biosynthesis